Ec_iJR904 (demilappa/WorkshopTest1): Folate Metabolism
Organism: Escherichia coli str. K-12 substr. MG1655
6 reactions and 8 genes.

1. Glycolaldehyde dehydrogenase, EC 1.2.1.21
   Glycolaldehyde + H2O + NAD+ => Glycolate + 2 H+ + NADH  (cytoplasm)
   Genes: aldA [b1415]
   Evidence: PMID 9202484, 11752253

2. formyltetrahydrofolate deformylase, EC 3.5.1.10
   10-Formyltetrahydrofolate + H2O => Formate + H+ + 5,6,7,8-Tetrahydrofolate  (cytoplasm)
   Genes: purU [b1232]

3. Glycine Cleavage System, EC 1.4.4.2, 1.8.1.4, 2.1.2.10
   Glycine + NAD+ + 5,6,7,8-Tetrahydrofolate => CO2 + 5,10-Methylenetetrahydrofolate + NADH + Ammonium  (cytoplasm)
   Genes: lpd [b0116] and gcvP [b2903] and gcvT [b2905] and gcvH [b2904]
   Evidence: PMID 10806386

4. methylenetetrahydrofolate dehydrogenase (NADP), EC 1.5.1.5
   5,10-Methylenetetrahydrofolate + NADP+ <=> H+ + 5,10-Methenyltetrahydrofolate + NADPH  (cytoplasm)
   Genes: folD [b0529]

5. methenyltetrahydrofolate cyclohydrolase, EC 3.5.4.9
   H2O + 5,10-Methenyltetrahydrofolate <=> 10-Formyltetrahydrofolate  (cytoplasm)
   Genes: folD [b0529]

6. 5,10-methylenetetrahydrofolate reductase (NADH), EC 1.5.1.20
   H+ + 5,10-Methylenetetrahydrofolate + NADH => 5-Methyltetrahydrofolate + NAD+  (cytoplasm)
   Genes: metF [b3941]